AGORA2 Helicobacter pylori Hp P 3: Flavonoid, isoflavonoid, and polyphenol metabolism
Organism: Helicobacter pylori Hp P 3
13 reactions and 9 genes.
Reactions are grouped by the subsystem they have in other AGORA2 strains.

1. Gamma-Coniceine reductase
   gamma-Coniceine + NADPH ⇌ Coniine + NADP+  (cytoplasm)
   Genes: WP_001169393.1

2. hydroxycinnamoyl-CoA:anthocyanidin 3,5-diglucoside 5-O-glucoside-6-O-hydroxycinnamoyltransferase
   Caffeoyl-CoA + Pelargonidin 3,5-di-beta-D-glucoside ⇌ CoA + H+ + Pelargonidin 3-glucoside 5-caffeoylglucoside  (cytoplasm)
   Genes: AYS23_RS04150

3. hydroxycinnamoyl-CoA:anthocyanidin 3,5-diglucoside 5-O-glucoside-6-O-hydroxycinnamoyltransferase
   Caffeoyl-CoA + Delphinidin 3,5-diglucoside ⇌ CoA + Delphinidin 3-glucoside 5-caffoyl-glucoside + H+  (cytoplasm)
   Genes: AYS23_RS04150

4. hydroxycinnamoyl-CoA:anthocyanidin 3,5-diglucoside 5-O-glucoside-6-O-hydroxycinnamoyltransferase
   4-coumaroyl-CoA(4-) + Pelargonidin 3,5-di-beta-D-glucoside ⇌ Pelargonidin 3-O-beta-D-glucoside 5-O-(6-coumaroyl-beta-D-glucoside) + CoA  (cytoplasm)
   Genes: AYS23_RS04150

5. hydroxycinnamoyl-CoA:anthocyanidin 3,5-diglucoside 5-O-glucoside-6-O-hydroxycinnamoyltransferase
   4-coumaroyl-CoA(4-) + Delphinidin 3,5-diglucoside ⇌ Delphinidin 3-O-beta-D-glucoside 5-O-(6-coumaroyl-beta-D-glucoside) + CoA  (cytoplasm)
   Genes: AYS23_RS04150

6. hydroxycinnamoyl-CoA:anthocyanidin 3,5-diglucoside 5-O-glucoside-6-O-hydroxycinnamoyltransferase
   Caffeoyl-CoA + Cyanin ⇌ Cyanidin 3-glucoside 5-caffeoylglucoside + CoA + H+  (cytoplasm)
   Genes: AYS23_RS04150

7. hydroxycinnamoyl-CoA:anthocyanidin 3,5-diglucoside 5-O-glucoside-6-O-hydroxycinnamoyltransferase
   4-coumaroyl-CoA(4-) + Cyanin ⇌ Cyanidin 3-O-beta-D-glucoside 5-O-(6-coumaroyl-beta-D-glucoside) + CoA  (cytoplasm)
   Genes: AYS23_RS04150

8. Malonyl-CoA:anthranilate N-malonyltransferase
   anthranilate + Malonyl-CoA ⇌ CoA + N-Malonylanthranilate  (cytoplasm)
   Genes: AYS23_RS03875 or WP_000981196.1

9. S-adenosyl-L-methionine:16-methoxy-2,3-dihydro-3-hydroxytabersonine N-methyltransferase
   16-Methoxy-2,3-dihydro-3-hydroxytabersonine + S-Adenosyl-L-methionine ⇌ S-Adenosyl-L-homocysteine + Deacetoxyvindoline + H+  (cytoplasm)
   Genes: AYS23_RS02355 or WP_000062726.1

10. S-Adenosyl-L-methionine:5,7,4-trihydroxyflavone 4-O-methyltransferase
   S-Adenosyl-L-methionine + Apigenin ⇌ Acacetin + S-Adenosyl-L-homocysteine + H+  (cytoplasm)
   Genes: AYS23_RS03110

11. (R)-mandelate:NAD+ 2-oxidoreductase
   NAD+ + (R)-Mandelate ⇌ Benzoylformate + H+ + NADH  (cytoplasm)
   Genes: AYS23_RS06265 or WP_000860970.1

12. (R)-(+)-Citronellal:NAD+ Oxidoreductase
   H2O + NAD+ + (R)-(+)-Citronellal ⇌ Citronellate + 2 H+ + NADH  (cytoplasm)
   Genes: AYS23_RS06265 or WP_000860970.1

13. (S)-(-)-Citronellal:NAD+ Oxidoreductase
   H2O + NAD+ + (S)-3,7-Dimethyloct-6-enal ⇌ Citronellate + 2 H+ + NADH  (cytoplasm)
   Genes: WP_000860970.1 or AYS23_RS06265